One subsystem of eco_cellfree (igem2016-uoft-drylab/gol_FBA), a genome-scale metabolic model of Escherichia coli str. K-12 substr. MG1655: 25 reactions and 22 genes.

1. phosphoribosylaminoimidazole carboxylase (mutase rxn), EC 5.4.99.18
   5-amino-1-(5-phospho-D-ribosyl)imidazole-4-carboxylate ⇌ 5-phosphoribosyl-5-carboxyaminoimidazole  (all)
   Genes: purE [b0523]

2. aspartate carbamoyltransferase, EC 2.1.3.2
   L-Aspartate + Carbamoyl phosphate → Phosphate + H+ + N-Carbamoyl-L-aspartate  (all)
   Genes: (pyrI [b4244] and pyrB [b4245]) or pyrB [b4245]

3. dihydroorotase, EC 3.5.2.3
   H2O + (S)-Dihydroorotate ⇌ H+ + N-Carbamoyl-L-aspartate  (all)
   Genes: pyrC [b1062]

4. CTP synthase (glutamine), EC 6.3.4.2
   H2O + L-Glutamine + ATP + UTP → ADP + Phosphate + 2 H+ + CTP + L-Glutamate  (all)
   Genes: pyrG [b2780]

5. dihydoorotic acid dehydrogenase (quinone8), EC 1.3.3.1
   (S)-Dihydroorotate + Ubiquinone-8 → Orotate + Ubiquinol-8  (all)
   Genes: pyrD [b0945]

6. orotate phosphoribosyltransferase, EC 2.4.2.10
   Orotidine 5'-phosphate + Diphosphate ⇌ 5-Phospho-alpha-D-ribose 1-diphosphate + Orotate  (all)
   Genes: pyrE [b3642]

7. glutamine phosphoribosyldiphosphate amidotransferase, EC 2.4.2.14
   H2O + L-Glutamine + 5-Phospho-alpha-D-ribose 1-diphosphate → Diphosphate + 5-Phospho-beta-D-ribosylamine + L-Glutamate  (all)
   Genes: purF [b2312]

8. phosphoribosylglycinamide synthase, EC 6.3.4.13
   ATP + Glycine + 5-Phospho-beta-D-ribosylamine ⇌ ADP + Phosphate + H+ + N1-(5-Phospho-D-ribosyl)glycinamide  (all)
   Genes: purD [b4005]

9. phosphoribosylglycinamide formyltransferase, EC 2.1.2.2
   10-Formyltetrahydrofolate + N1-(5-Phospho-D-ribosyl)glycinamide ⇌ N2-Formyl-N1-(5-phospho-D-ribosyl)glycinamide + H+ + 5,6,7,8-Tetrahydrofolate  (all)
   Genes: purN [b2500]

10. phosphoribosylformylglycinamidine synthase, EC 6.3.5.3
   H2O + L-Glutamine + ATP + N2-Formyl-N1-(5-phospho-D-ribosyl)glycinamide → ADP + Phosphate + L-Glutamate + 2-(Formamido)-N1-(5-phospho-D-ribosyl)acetamidine + H+  (all)
   Genes: purL [b2557]

11. phosphoribosylaminoimidazole synthase, EC 6.3.3.1
   2-(Formamido)-N1-(5-phospho-D-ribosyl)acetamidine + ATP → ADP + Phosphate + 2 H+ + 5-amino-1-(5-phospho-D-ribosyl)imidazole  (all)
   Genes: purM [b2499]

12. phosphoribosylaminoimidazole carboxylase, EC 6.3.4.18
   ATP + Bicarbonate + 5-amino-1-(5-phospho-D-ribosyl)imidazole → ADP + Phosphate + H+ + 5-phosphoribosyl-5-carboxyaminoimidazole  (all)
   Genes: purK [b0522]

13. phosphoribosylaminoimidazolecarboxamide formyltransferase, EC 2.1.2.3
   10-Formyltetrahydrofolate + 5-Amino-1-(5-Phospho-D-ribosyl)imidazole-4-carboxamide ⇌ 5-Formamido-1-(5-phospho-D-ribosyl)imidazole-4-carboxamide + 5,6,7,8-Tetrahydrofolate  (all)
   Genes: purH [b4006]

14. IMP cyclohydrolase, EC 3.5.4.10
   H2O + IMP ⇌ 5-Formamido-1-(5-phospho-D-ribosyl)imidazole-4-carboxamide  (all)
   Genes: purH [b4006]

15. GAR transformylase-T, EC 2.1.2, 2.1.2.-
   ATP + N1-(5-Phospho-D-ribosyl)glycinamide + Formate → ADP + Phosphate + H+ + N2-Formyl-N1-(5-phospho-D-ribosyl)glycinamide  (all)
   Genes: purT [b1849]

16. dihydroorotic acid (menaquinone-8), EC 1.3.3.1
   Menaquinone 8 + (S)-Dihydroorotate → Orotate + Menaquinol 8  (all)
   Genes: pyrD [b0945]

17. orotidine-5'-phosphate decarboxylase, EC 4.1.1.23
   Orotidine 5'-phosphate + H+ → CO2 + UMP  (all)
   Genes: pyrF [b1281]

18. phosphoribosylaminoimidazolesuccinocarboxamide synthase, EC 6.3.2.6
   ATP + L-Aspartate + 5-amino-1-(5-phospho-D-ribosyl)imidazole-4-carboxylate → ADP + Phosphate + H+ + (S)-2-[5-Amino-1-(5-phospho-D-ribosyl)imidazole-4-carboxamido]succinate  (all)
   Genes: purC [b2476]

19. adenylosuccinate lyase, EC 4.3.2.2
   (S)-2-[5-Amino-1-(5-phospho-D-ribosyl)imidazole-4-carboxamido]succinate ⇌ 5-Amino-1-(5-Phospho-D-ribosyl)imidazole-4-carboxamide + Fumarate  (all)
   Genes: purB [b1131]

20. adenylsuccinate lyase, EC 4.3.2.2
   N6-(1,2-Dicarboxyethyl)-AMP ⇌ AMP + Fumarate  (all)
   Genes: purB [b1131]

21. Fumarate dependent DHORD, EC 1.3.98.1
   Fumarate + (S)-Dihydroorotate → Succinate + Orotate  (all)

22. adenylosuccinate synthase, EC 6.3.4.4
   L-Aspartate + GTP + IMP → Phosphate + 2 H+ + N6-(1,2-Dicarboxyethyl)-AMP + GDP  (all)
   Genes: purA [b4177]

23. GMP reductase, EC 1.7.1.7
   GMP + Nicotinamide adenine dinucleotide phosphate - reduced + 2 H+ → Ammonium + Nicotinamide adenine dinucleotide phosphate + IMP  (all)
   Genes: guaC [b0104]

24. IMP dehydrogenase, EC 1.1.1.205
   H2O + IMP + Nicotinamide adenine dinucleotide → Nicotinamide adenine dinucleotide - reduced + Xanthosine 5'-phosphate + H+  (all)
   Genes: guaB [b2508]

25. GMP synthase, EC 6.3.5.2
   H2O + L-Glutamine + ATP + Xanthosine 5'-phosphate → AMP + GMP + 2 H+ + Diphosphate + L-Glutamate  (all)
   Genes: guaA [b2507]

Genes: purB, purA, purH, purK, purE, pyrI, pyrB, pyrG, pyrD, pyrC, purN, purT, purF, guaC, guaA, guaB, pyrF, pyrE, purD, purM, purC, purL

Subsystem: Purine and Pyrimidine Biosynthesis